Organism: Bos taurus
Category: Metabolite Pathway / Metabolic
Propagated by homology from SMP0015141

Description
Phosphatidylethanolamines (PE) are a class of phospholipids that incorporate a phosphoric acid headgroup into a diacylglycerol backbone. They are the second most abundant phospholipid in eukaryotic cell membranes, and contrary to phosphatidylcholine, it is concentrated with phosphatidylserine in the cell membrane's inner leaflet. In the visualization, all enzymes that are dark green in colour are membrane-localized. The first pathway synthesizes phosphatidylethanolamine from ethanolamine via the Kennedy pathway. First, the cytosol-localized enzyme choline/ethanolamine kinase catalyzes the conversion of choline into phosphocholine. Second, choline-phosphate cytidylyltransferase, localized to the endoplasmic reticulum membrane, catalyzes the conversion of phosphocholine to CDP-choline. Last, choline/ethanolaminephosphotransferase catalyzes phosphatidylcholine biosynthesis from CDP-choline. It requires either magnesium or manganese ions as cofactors. Phosphatidylethanolamine is also synthesized from phosphatidylserine at the mitochondrial inner membrane by phosphatidylserine decarboxylase. Phosphatidylserine, itself, is synthesized using a base-exchange reaction with phosphatidylcholine. This reaction is catalyzed by phosphatidylserine synthase which is located in the endoplasmic reticulum membrane.

Reactions
1. L-Serine + PC(15:0/24:0) => PS(15:0/24:0) + Choline; catalysed by Phosphatidylserine synthase 1 (PTDSS1); EC 2.7.8.-
2. Transport: PS(15:0/24:0) [Endoplasmic Reticulum Membrane] => PS(15:0/24:0) [Mitochondrial Inner Membrane]
3. PS(15:0/24:0) => PE(15:0/24:0) + Carbon dioxide; catalysed by Phosphatidylserine decarboxylase proenzyme, mitochondrial (PISD)
4. Transport: PE(15:0/24:0) [Endoplasmic Reticulum Membrane] => PE(15:0/24:0) [Mitochondrial Inner Membrane]
5. Ethanolamine + Adenosine triphosphate => Adenosine diphosphate + Hydrogen Ion + O-Phosphoethanolamine; catalysed by Choline kinase alpha (CHKA); EC 2.7.1.82
6. Cytidine triphosphate + O-Phosphoethanolamine => CDP-Ethanolamine + Pyrophosphate; catalysed by Ethanolamine-phosphate cytidylyltransferase (PCYT2); EC 2.7.7.14
7. CDP-Ethanolamine + DG(15:0/24:0/0:0) => Cytidine monophosphate + PE(15:0/24:0); catalysed by Ethanolaminephosphotransferase 1 (SELENOI)

Linked pathways
Phosphatidylcholine Biosynthesis via PC(15:0/24:0)

Proteins
Phosphatidylserine decarboxylase proenzyme, mitochondrial (PISD, Q58DH2); Ethanolamine-phosphate cytidylyltransferase (PCYT2, Q5EA75); Choline kinase alpha (CHKA, F1MI39); Phosphatidylserine synthase 1 (PTDSS1, Q2KHY9); Ethanolaminephosphotransferase 1 (SELENOI, Q17QM4)

Metabolites
Adenosine diphosphate; Adenosine triphosphate; CDP-Ethanolamine; Carbon dioxide; Choline; Cytidine monophosphate; Cytidine triphosphate; DG(15:0/24:0/0:0); Ethanolamine; Hydrogen Ion; L-Serine; O-Phosphoethanolamine; PC(15:0/24:0); PE(15:0/24:0); PS(15:0/24:0); Pyrophosphate

References
PMID 19393038, PMID 16305752, PMID 6859873

Pathway: Phosphatidylethanolamine Biosynthesis PE(15:0/24:0) (SMP0082315, PW083333)